Lactobacillus sp. HMSC064F12 (Tjmoutinho/Lactobacillus): Glutathione metabolism
Organism: Lactobacillus sp. HMSC064F12
5 reactions and 6 genes.
The model file names no subsystems; reactions are grouped by the subsystem or pathway that their identifiers have in BiGG, VMH, KEGG or MetaCyc, so a group may be only a fragment of its pathway.

1. L-cysteinylglycine dipeptidase (rxn00650_c), EC 3.4.11.1, 3.4.11.2, 3.4.11.23
   H2O + Cys-Gly <=> Glycine + L-Cysteine  (cytosol)
   Genes: 1715146_._3_._peg_._2875 or (1715146_._3_._peg_._261 or 1715146_._3_._peg_._617)

2. L-Glutamate:L-cysteine gamma-ligase (ADP-forming) (rxn00646_c), EC 6.3.2.2
   ATP + L-Glutamate + L-Cysteine => ADP + Phosphate + H+ + gamma-Glutamylcysteine  (cytosol)
   Genes: 1715146_._3_._peg_._2036

3. glutathione gamma-glutamylaminopeptidase (rxn00350_c), EC 2.3.2.2, 3.4.19.13
   L-Glutamate + Cys-Gly => H2O + GSH  (cytosol)

4. Glutathione:hydrogen-peroxide oxidoreductase (rxn00205_c), EC 1.11.1.9
   H2O2 + 2 GSH => 2 H2O + Oxidized glutathione  (cytosol)
   Genes: 1715146_._3_._peg_._2553 or 1715146_._3_._peg_._2553

5. Thiosulfate:thiol sulfurtransferase (rxn06060_c), EC 2.8.1.3
   2 GSH + H2S2O3 <=> H+ + Sulfite + Oxidized glutathione + H2S  (cytosol)
   Genes: 1715146_._3_._peg_._1963